Fatty Acid Metabolism in Prevotella denticola F0289
Subsystem of EMBL GEMs Prevotella denticola F0289, a genome-scale metabolic model of Prevotella denticola F0289. It holds 6 reactions.
The model file names no subsystems; reactions are grouped by the subsystem or pathway that their identifiers have in BiGG, VMH, KEGG or MetaCyc, so a group may be only a fragment of its pathway.

1. Palmitoyl CoA desaturase  n C160CoA   n C161CoA (DESAT16), EC 1.14.19.1
   H+ + NADPH + O2 + Palmitoyl-CoA (n-C16:0CoA) -> 2 H2O + Hexadecenoyl-CoA (n-C16:1CoA) + NADP+  (cytosol)

2. FAO10
   ATP + 9 CoA + 7 FAD + 8 H2O + 8 NAD+ + Octadecenoate (n-C18:1) -> 9 Acetyl-CoA + AMP + 7 FADH2 + 8 H+ + 8 NADH + Diphosphate  (cytosol)

3. PLIPA1E160, EC 3.1.1.32
   H2O + Phosphatidylethanolamine (dihexadecanoyl, n-C16:0) -> 2-Acyl-sn-glycero-3-phosphoethanolamine (n-C16:0) + H+ + Hexadecanoate (n-C16:0)  (cytosol)

4. PLIPA1E180, EC 3.1.1.32
   H2O + Phosphatidylethanolamine (dioctadecanoyl, n-C18:0) -> 2-Acyl-sn-glycero-3-phosphoethanolamine (n-C18:0) + H+ + Octadecanoate (n-C18:0)  (cytosol)

5. Fatty acid oxidation (octadecanoate) (FAO3)
   ATP + 9 CoA + 8 FAD + 8 H2O + 8 NAD+ + Octadecanoate (n-C18:0) -> 9 Acetyl-CoA + AMP + 8 FADH2 + 8 H+ + 8 NADH + Diphosphate  (cytosol)

6. FAS200
   3 H+ + Malonyl-CoA + 2 NADPH + Octadecanoate (n-C18:0) -> CO2 + CoA + H2O + 2 NADP+ + Arachidic acid  (cytosol)